EMBL GEMs Butyrivibrio proteoclasticus P18: Alanine and Aspartate Metabolism
Organism: Butyrivibrio proteoclasticus P18
7 reactions and 9 genes.
The model file names no subsystems; reactions are grouped by the subsystem or pathway that their identifiers have in BiGG, VMH, KEGG or MetaCyc, so a group may be only a fragment of its pathway.

1. Alanine racemase (ALAR), EC 5.1.1.1
   L-Alanine <-> D-Alanine  (cytosol)
   Genes: WP_074883264.1

2. L-alanine transaminase (ALATA_L), EC 2.6.1.2
   2-Oxoglutarate + L-Alanine <-> L-Glutamate + Pyruvate  (cytosol)
   Genes: WP_074887952.1

3. Aspartate transaminase (ASPTA), EC 2.6.1.1
   2-Oxoglutarate + L-Aspartate <-> L-Glutamate + Oxaloacetate  (cytosol)
   Genes: WP_074882986.1 or WP_074886838.1

4. Aspartate semialdehyde dehydrogenase  irreversible (ASADi), EC 1.2.1.11
   4-Phospho-L-aspartate + H+ + Nicotinamide adenine dinucleotide phosphate - reduced -> L-Aspartate 4-semialdehyde + Nicotinamide adenine dinucleotide phosphate + Phosphate  (cytosol)
   Genes: WP_074892087.1

5. L-asparaginase (ASNN), EC 3.5.1.38
   L-Asparagine + H2O -> L-Aspartate + Ammonium  (cytosol)
   Genes: WP_074890873.1

6. Asparagine synthase (glutamine-hydrolysing) (ASNS1), EC 6.3.5.4
   L-Aspartate + ATP + L-Glutamine + H2O -> AMP + L-Asparagine + L-Glutamate + H+ + Diphosphate  (cytosol)
   Genes: WP_074882736.1 or WP_074885367.1

7. Asparagine synthetase (ASNS2), EC 6.3.1.1
   L-Aspartate + ATP + Ammonium -> AMP + L-Asparagine + H+ + Diphosphate  (cytosol)
   Genes: WP_074888075.1

Genes: WP_074883264.1, WP_074887952.1, WP_074892087.1, WP_074890873.1, WP_074882736.1, WP_074885367.1, WP_074888075.1, WP_074882986.1, WP_074886838.1